NT5051 (franciscozorrilla/melanie_screen_GEMs): Pentose phosphate pathway
Organism: an organism or community that the file does not name
12 reactions and 9 genes.
The model file names no subsystems; reactions are grouped by the subsystem or pathway that their identifiers have in BiGG, VMH, KEGG or MetaCyc, so a group may be only a fragment of its pathway.

- 2-Dehydro-3-deoxy-D-gluconate 6-phosphate → Glyceraldehyde 3-phosphate + Pyruvate in the cytosol. 2-dehydro-3-deoxy-phosphogluconate aldolase (EC 4.1.2.55), encoded by NZ_JAHOKL010000015_1_30.
- Alpha-D-Ribose 5-phosphate + D-Xylulose 5-phosphate ⇌ Glyceraldehyde 3-phosphate + Sedoheptulose 7-phosphate in the cytosol. Transketolase (EC 2.2.1.1), encoded by NZ_JAHOKL010000001_1_224.
- D-Erythrose 4-phosphate + D-Xylulose 5-phosphate ⇌ D-Fructose 6-phosphate + Glyceraldehyde 3-phosphate in the cytosol. Transketolase (EC 2.2.1.1), encoded by NZ_JAHOKL010000001_1_224.
- ATP + Sedoheptulose 7-phosphate → ADP + H+ + Sedoheptulose 1,7-bisphosphate in the cytosol. Phosphofructokinase (s7p) (EC 2.7.1.11), encoded by NZ_JAHOKL010000002_1_341.
- Sedoheptulose 1,7-bisphosphate ⇌ Dihydroxyacetone phosphate + D-Erythrose 4-phosphate in the cytosol. Sedoheptulose 1,7-bisphosphate D-glyceraldehyde-3-phosphate-lyase (EC 4.1.2.13), no gene assigned.
- D-Glucose 6-phosphate + NADP+ ⇌ 6-phospho-D-glucono-1,5-lactone + H+ + NADPH in the cytosol. Glucose 6-phosphate dehydrogenase (EC 1.1.1.49), encoded by NZ_JAHOKL010000004_1_30.
- 6-phospho-D-glucono-1,5-lactone + H2O → 6-Phospho-D-gluconate + H+ in the cytosol. 6-phosphogluconolactonase (EC 3.1.1.31), encoded by NZ_JAHOKL010000004_1_29.
- 6-Phospho-D-gluconate + NADP+ → CO2 + NADPH + D-Ribulose 5-phosphate in the cytosol. Phosphogluconate dehydrogenase (EC 1.1.1.44), encoded by NZ_JAHOKL010000004_1_31.
- D-Ribulose 5-phosphate ⇌ D-Xylulose 5-phosphate in the cytosol. Ribulose 5-phosphate 3-epimerase (EC 5.1.3.1), encoded by NZ_JAHOKL010000006_1_56.
- Alpha-D-Ribose 5-phosphate ⇌ D-Ribulose 5-phosphate in the cytosol. Ribose-5-phosphate isomerase (EC 5.3.1.6), encoded by NZ_JAHOKL010000001_1_225.
- D-Glucose 6-phosphate ⇌ Beta D glucose 6 phosphate in the cytosol. Glucose 6 phosphate isomerase (EC 5.3.1.9), encoded by NZ_JAHOKL010000006_1_120.
- NADP+ + Beta D glucose 6 phosphate → 6-phospho-D-glucono-1,5-lactone + H+ + NADPH in the cytosol. Beta-D-Glucose-6-phosphate NADP+ 1-oxoreductase (EC 1.1.1.49), encoded by NZ_JAHOKL010000004_1_30.

Genes: NZ_JAHOKL010000015_1_30, NZ_JAHOKL010000004_1_30, NZ_JAHOKL010000006_1_120, NZ_JAHOKL010000004_1_31, NZ_JAHOKL010000002_1_341, NZ_JAHOKL010000004_1_29, NZ_JAHOKL010000006_1_56, NZ_JAHOKL010000001_1_225, NZ_JAHOKL010000001_1_224